De Novo Triacylglycerol Biosynthesis TG(i-20:0/a-21:0/i-14:0) (SMP0040321, PW041225)

Organism: Homo sapiens
Category: Metabolic

Steps:
1. NADH + Dihydroxyacetone phosphate + Hydrogen Ion => NAD + Glycerol 3-phosphate; enzyme: Glycerol-3-phosphate dehydrogenase [NAD(+)], cytoplasmic (GPD1)
2. Isoeicosanoyl-CoA + Glycerol 3-phosphate => Coenzyme A + LPA(i-20:0/0:0); enzyme: Glycerol-3-phosphate acyltransferase 1, mitochondrial (GPAM)
3. LPA(i-20:0/0:0) + Anteisoheneicosanoyl-CoA => Coenzyme A + PA(i-20:0/a-21:0); enzyme: 1-acyl-sn-glycerol-3-phosphate acyltransferase alpha (AGPAT1)
4. PA(i-20:0/a-21:0) + Water => DG(i-20:0/a-21:0/0:0) + Phosphate; enzyme: Phosphatidate phosphatase LPIN1 (LPIN1)
5. Isotetradecanoyl-CoA + DG(i-20:0/a-21:0/0:0) => Coenzyme A + TG(i-20:0/a-21:0/i-14:0); enzyme: Diacylglycerol O-acyltransferase 1 (DGAT1)

Linked pathways:
Glycolysis via Dihydroxyacetone phosphate

Proteins:
Glycerol-3-phosphate acyltransferase 1, mitochondrial (GPAM, Q9HCL2); Glycerol-3-phosphate dehydrogenase [NAD(+)], cytoplasmic (GPD1, P21695); 1-acyl-sn-glycerol-3-phosphate acyltransferase alpha (AGPAT1, Q99943); Diacylglycerol O-acyltransferase 1 (DGAT1, O75907); Phosphatidate phosphatase LPIN1 (LPIN1, Q14693)

Metabolites:
Anteisoheneicosanoyl-CoA; Coenzyme A; DG(i-20:0/a-21:0/0:0); Dihydroxyacetone phosphate; Glycerol 3-phosphate; Hydrogen Ion; Isoeicosanoyl-CoA; Isotetradecanoyl-CoA; LPA(i-20:0/0:0); NAD; NADH; PA(i-20:0/a-21:0); Phosphate; TG(i-20:0/a-21:0/i-14:0); Water

Description:
A triglyceride (TG, triacylglycerol, TAG, or triacylglyceride) is an ester derived from glycerol and three fatty acids. Triglycerides are the main constituents of body fat in humans and other animals, as well as vegetable fat. They are also present in the blood to enable the bidirectional transference of adipose fat and blood glucose from the liver, and are a major component of human skin oils. (Wikipedia) De novo biosynthesis of triglycerides is also known as the phosphatidic acid pathway, and it is mainly associated with the liver and adipose tissue. All membrane-localized enzymes are coloured dark green in the image. First, dihydroxyacetone phosphate (or glycerone phosphate) from glycolysis is used by the cytosolic enzyme glycerol-3-phosphate dehydrogenase [NAD(+)] to synthesize sn-glycerol 3-phosphate. Second, the mitochondrial outer membrane enzyme glycerol-3-phosphate acyltransferase esterifies an acyl-group to the sn-1 position of sn-glycerol 3-phosphate to form 1-acyl-sn-glycerol 3-phosphate (lysophosphatidic acid or LPA). The next three steps are localized to the endoplasmic reticulum membrane. The enzyme 1-acyl-sn-glycerol-3-phosphate acyltransferase converts LPA into phosphatidic acid (1,2-diacyl-sn-glycerol 3-phosphate) by esterifying an acyl-group to the sn-2 position of the glycerol backbone. Next, magnesium-dependent phosphatidate phosphatase catalyzes the conversion of phosphatidic acid into diacylglycerol. Last, the enzyme diacylglycerol O-acyltransferase synthesizes triacylglycerol from diacylglycerol and a fatty acyl-CoA.

References:
PMID 18238778, PMID 21873652, PMID 16214399, PMID 8944226, PMID 24549054, PMID 7772607, PMID 14702039, PMID 17974005